Transport, periplasmatic in Parabacteroides distasonis CL09T03C24 (part 2 of 3)
Subsystem of AGORA2 Parabacteroides distasonis CL09T03C24, a genome-scale metabolic model of Parabacteroides distasonis CL09T03C24, version 2.01. It holds 576 reactions.
Reactions are grouped by the subsystem they have in other AGORA2 strains.

- Deoxycytidine [periplasm] + proton [periplasm] ⇌ Deoxycytidine [cytoplasm] + proton [cytoplasm]. deoxycytidine transport in via proton symport reversible, periplasmatic, no gene assigned.
- Di-N-Desethylamiodarone Glucuronide Conjugate (DDEA_Glc) [extracellular] ⇌ Di-N-Desethylamiodarone Glucuronide Conjugate (DDEA_Glc) [periplasm]. Di-N-Desethylamiodarone Glucuronide Conjugate (DDEA_Glc)  diffusion extracellular to periplasm, no gene assigned.
- Di-N-Desethylamiodarone (DDEA) [extracellular] ⇌ Di-N-Desethylamiodarone (DDEA) [periplasm]. Di-N-Desethylamiodarone (DDEA)  diffusion extracellular to periplasm, no gene assigned.
- Desmethylastemozole Glucuronide [extracellular] ⇌ Desmethylastemozole Glucuronide [periplasm]. Desmethylastemozole Glucuronide diffusion extracellular to periplasm, no gene assigned.
- Desmethylastemizole [extracellular] ⇌ Desmethylastemizole [periplasm]. Desmethylastemizole diffusion extracellular to periplasm, no gene assigned.
- Dextrin [extracellular] ⇌ Dextrin [periplasm]. Dextrin diffusion extracellular to periplasm, no gene assigned.
- ATP [cytoplasm] + Dextrin [periplasm] + Water [cytoplasm] → ADP [cytoplasm] + Dextrin [cytoplasm] + proton [cytoplasm] + hydrogenphosphate [cytoplasm]. Dextrin uptake via ABC transporter, periplasmatic, no gene assigned.
- Gemcitabine [extracellular] ⇌ Gemcitabine [periplasm]. Gemcitabine diffusion extracellular to periplasm, no gene assigned.
- ATP [cytoplasm] + Gemcitabine [periplasm] + Water [cytoplasm] → ADP [cytoplasm] + Gemcitabine [cytoplasm] + proton [cytoplasm] + hydrogenphosphate [cytoplasm]. Gemcitabine (2,2-difluorodeoxycytidine) Purine nucleoside ABC transporter, periplasmatic, no gene assigned.
- 2,2-Difluorodeoxyuridine [cytoplasm] → 2,2-Difluorodeoxyuridine [periplasm]. 2,2-Difluorodeoxyuridine export, periplasmatic, no gene assigned.
- 2,2-Difluorodeoxyuridine [extracellular] ⇌ 2,2-Difluorodeoxyuridine [periplasm]. 2,2-Difluorodeoxyuridine diffusion extracellular to periplasm, no gene assigned.
- glycochenodeoxycholate [extracellular] ⇌ glycochenodeoxycholate [periplasm]. glycochenodeoxycholate diffusion extracellular to periplasm, no gene assigned.
- Deoxyguanosine [extracellular] ⇌ Deoxyguanosine [periplasm]. Deoxyguanosine diffusion extracellular to periplasm, no gene assigned.
- Deoxyguanosine [periplasm] + proton [periplasm] → Deoxyguanosine [cytoplasm] + proton [cytoplasm]. deoxyguanosine transport in via proton symport, periplasmatic, no gene assigned.
- 5,6-Dihydro-5-fluorouracil [extracellular] ⇌ 5,6-Dihydro-5-fluorouracil [periplasm]. 5,6-Dihydro-5-fluorouracil diffusion extracellular to periplasm, no gene assigned.
- 5,6-Dihydro-5-fluorouracil [periplasm] ⇌ 5,6-Dihydro-5-fluorouracil [cytoplasm]. 5,6-Dihydro 5-Fluoro Uracil Transport via Faciliated Diffusion, periplasmatic, no gene assigned.
- Digoxin 16-Glucuronide [extracellular] ⇌ Digoxin 16-Glucuronide [periplasm]. Digoxin 16-Glucuronide diffusion extracellular to periplasm, no gene assigned.
- Digoxin [extracellular] ⇌ Digoxin [periplasm]. Digoxin diffusion extracellular to periplasm, no gene assigned.
- Deoxyinosine [extracellular] ⇌ Deoxyinosine [periplasm]. Deoxyinosine diffusion extracellular to periplasm, no gene assigned.
- Deoxyinosine [periplasm] + proton [periplasm] → Deoxyinosine [cytoplasm] + proton [cytoplasm]. deoxyinosine transport in via proton symport, periplasmatic, no gene assigned.
- Deleobuvir Glucuronide [extracellular] ⇌ Deleobuvir Glucuronide [periplasm]. Deleobuvir Glucuronide diffusion extracellular to periplasm, no gene assigned.
- Deleobuvir [extracellular] ⇌ Deleobuvir [periplasm]. Deleobuvir diffusion extracellular to periplasm, no gene assigned.
- 5-O-Desmethyl Donepezil [extracellular] ⇌ 5-O-Desmethyl Donepezil [periplasm]. 5-O-Desmethyl Donepezil diffusion extracellular to periplasm, no gene assigned.
- 6-O-Desmethyldonepezil [extracellular] ⇌ 6-O-Desmethyldonepezil [periplasm]. 6-O-Desmethyldonepezil diffusion extracellular to periplasm, no gene assigned.
- Donepezil Metabolite M11 [extracellular] ⇌ Donepezil Metabolite M11 [periplasm]. Donepezil Metabolite M11 diffusion extracellular to periplasm, no gene assigned.
- Donepezil Metabolite M12 [extracellular] ⇌ Donepezil Metabolite M12 [periplasm]. Donepezil Metabolite M12 diffusion extracellular to periplasm, no gene assigned.
- Donepezil Metabolite M13 [extracellular] ⇌ Donepezil Metabolite M13 [periplasm]. Donepezil Metabolite M13 diffusion extracellular to periplasm, no gene assigned.
- Donepezil Metabolite M14 [extracellular] ⇌ Donepezil Metabolite M14 [periplasm]. Donepezil Metabolite M14 diffusion extracellular to periplasm, no gene assigned.
- Donepezil Metabolite M9 [extracellular] ⇌ Donepezil Metabolite M9 [periplasm]. Donepezil Metabolite M9 diffusion extracellular to periplasm, no gene assigned.
- Etravarine Dihydroxylated Glucuronide [extracellular] ⇌ Etravarine Dihydroxylated Glucuronide [periplasm]. Etravarine Dihydroxylated Glucuronide diffusion extracellular to periplasm, no gene assigned.
- Etravarine Dihydroxylated (M4, M5, M6) [extracellular] ⇌ Etravarine Dihydroxylated (M4, M5, M6) [periplasm]. Etravarine Dihydroxylated (M4, M5, M6) diffusion extracellular to periplasm, no gene assigned.
- Dihydroxyvoriconazole Glucuronide [extracellular] ⇌ Dihydroxyvoriconazole Glucuronide [periplasm]. Dihydroxyvoriconazole Glucuronide diffusion extracellular to periplasm, no gene assigned.
- Dihydroxyvoriconazole [extracellular] ⇌ Dihydroxyvoriconazole [periplasm]. Dihydroxyvoriconazole diffusion extracellular to periplasm, no gene assigned.
- Deoxyuridine [extracellular] ⇌ Deoxyuridine [periplasm]. Deoxyuridine diffusion extracellular to periplasm, no gene assigned.
- Deoxyuridine [periplasm] + proton [periplasm] → Deoxyuridine [cytoplasm] + proton [cytoplasm]. deoxyuridine transport in via proton symport, periplasmatic, no gene assigned.
- Dextrorphan O-Glucuronide [extracellular] ⇌ Dextrorphan O-Glucuronide [periplasm]. Dextrorphan O-Glucuronide diffusion extracellular to periplasm, no gene assigned.
- Dextrorphan [extracellular] ⇌ Dextrorphan [periplasm]. Dextrorphan diffusion extracellular to periplasm, no gene assigned.
- Efavirenz Glucuronide [extracellular] ⇌ Efavirenz Glucuronide [periplasm]. Efavirenz Glucuronide diffusion extracellular to periplasm, no gene assigned.
- Efavirenz [extracellular] ⇌ Efavirenz [periplasm]. Efavirenz diffusion extracellular to periplasm, no gene assigned.
- Eltrombopag Glucuronide (M2) [extracellular] ⇌ Eltrombopag Glucuronide (M2) [periplasm]. Eltrombopag Glucuronide (M2) diffusion extracellular to periplasm, no gene assigned.
- Eltrombopag M3 (Glucuronide Conjugate) [extracellular] ⇌ Eltrombopag M3 (Glucuronide Conjugate) [periplasm]. Eltrombopag M3 (Glucuronide Conjugate) diffusion extracellular to periplasm, no gene assigned.
- Eltrombopag M4 (Glucuronide Conjugate) [extracellular] ⇌ Eltrombopag M4 (Glucuronide Conjugate) [periplasm]. Eltrombopag M4 (Glucuronide Conjugate) diffusion extracellular to periplasm, no gene assigned.
- Eltrombopag [extracellular] ⇌ Eltrombopag [periplasm]. Eltrombopag diffusion extracellular to periplasm, no gene assigned.
- 17beta-estradiol 3-glucosiduronic acid [extracellular] ⇌ 17beta-estradiol 3-glucosiduronic acid [periplasm]. 17beta-estradiol 3-glucosiduronic acid diffusion extracellular to periplasm, no gene assigned.
- Estradiol c [extracellular] ⇌ Estradiol c [periplasm]. estradiol diffusion extracellular to periplasm, no gene assigned.
- 16-Glucuronide-estriol [extracellular] ⇌ 16-Glucuronide-estriol [periplasm]. 16-Glucuronide-estriol diffusion extracellular to periplasm, no gene assigned.
- Estriol c [extracellular] ⇌ Estriol c [periplasm]. estriol diffusion extracellular to periplasm, no gene assigned.
- estrone 3-glucosiduronic acid [extracellular] ⇌ estrone 3-glucosiduronic acid [periplasm]. estrone 3-glucosiduronic acid diffusion extracellular to periplasm, no gene assigned.
- Estrone cytosol [extracellular] ⇌ Estrone cytosol [periplasm]. estrone diffusion extracellular to periplasm, no gene assigned.
- Ezetimibe Glucuronide [extracellular] ⇌ Ezetimibe Glucuronide [periplasm]. Ezetimibe Glucuronide diffusion extracellular to periplasm, no gene assigned.
- Ezetimibe [extracellular] ⇌ Ezetimibe [periplasm]. Ezetimibe diffusion extracellular to periplasm, no gene assigned.
- Fe2+ [extracellular] ⇌ Fe2+ [periplasm]. Fe2+ diffusion extracellular to periplasm, no gene assigned.
- ATP [cytoplasm] + Fe2+ [periplasm] + Water [cytoplasm] → ADP [cytoplasm] + Fe2+ [cytoplasm] + proton [cytoplasm] + hydrogenphosphate [cytoplasm]. iron (II) transport via ABC system, periplasmatic, no gene assigned.
- Fe3+ [extracellular] ⇌ Fe3+ [periplasm]. Fe3+ diffusion extracellular to periplasm, no gene assigned.
- ATP [cytoplasm] + Fe3+ [periplasm] + Water [cytoplasm] → ADP [cytoplasm] + Fe3+ [cytoplasm] + proton [cytoplasm] + hydrogenphosphate [cytoplasm]. iron (III) transport via ABC system, periplasmatic (EC 3.6.3.30), no gene assigned.
- Formate [extracellular] ⇌ Formate [periplasm]. Formate diffusion extracellular to periplasm, no gene assigned.
- Formate [periplasm] ⇌ Formate [cytoplasm]. formate transport via diffusion, periplasmatic, no gene assigned.
- D-Fructose [extracellular] ⇌ D-Fructose [periplasm]. D-Fructose diffusion extracellular to periplasm, no gene assigned.
- D-Fructose [periplasm] + proton [periplasm] ⇌ D-Fructose [cytoplasm] + proton [cytoplasm]. D-fructose transport in via proton symport reversible, periplasmatic, no gene assigned.
- Fumarate [extracellular] ⇌ Fumarate [periplasm]. Fumarate diffusion extracellular to periplasm, no gene assigned.
- Fumarate [periplasm] + proton [periplasm] → Fumarate [cytoplasm] + proton [cytoplasm]. fumarate irreversible transport via symport, periplasmatic, no gene assigned.
- fluvstatin-glucuronide [extracellular] ⇌ fluvstatin-glucuronide [periplasm]. fluvstatin-glucuronide diffusion extracellular to periplasm, no gene assigned.
- des-isopropyl-dihydro-fluvastatin-tetranor-glucuronide [extracellular] ⇌ des-isopropyl-dihydro-fluvastatin-tetranor-glucuronide [periplasm]. des-isopropyl-dihydro-fluvastatin-tetranor-glucuronide diffusion extracellular to periplasm, no gene assigned.
- des-isopropyl-dihydro-fluvastatin-tetranor [extracellular] ⇌ des-isopropyl-dihydro-fluvastatin-tetranor [periplasm]. des-isopropyl-dihydro-fluvastatin-tetranor diffusion extracellular to periplasm, no gene assigned.
- fluvastatin [extracellular] ⇌ fluvastatin [periplasm]. fluvastatin diffusion extracellular to periplasm, no gene assigned.
- D-Galactose [extracellular] ⇌ D-Galactose [periplasm]. D-Galactose diffusion extracellular to periplasm, no gene assigned.
- D-Galactose [periplasm] ⇌ D-Galactose [cytoplasm]. Galactose Transport (Uniport), periplasmatic, no gene assigned.
- D-Galactose [periplasm] + 2 proton [periplasm] → D-Galactose [cytoplasm] + 2 proton [cytoplasm]. D-Galactose Transport via Proton Symport, periplasmatic, no gene assigned.
- D-Glucosamine [extracellular] ⇌ D-Glucosamine [periplasm]. D-Glucosamine diffusion extracellular to periplasm, no gene assigned.
- D-Glucosamine [periplasm] + proton [periplasm] ⇌ D-Glucosamine [cytoplasm] + proton [cytoplasm]. glucosamine transport (proton symport), periplasmatic, no gene assigned.
- gamma-butyrobetaine [extracellular] ⇌ gamma-butyrobetaine [periplasm]. gamma-butyrobetaine diffusion extracellular to periplasm, no gene assigned.
- ATP [cytoplasm] + gamma-butyrobetaine [periplasm] + Water [cytoplasm] → ADP [cytoplasm] + gamma-butyrobetaine [cytoplasm] + proton [cytoplasm] + hydrogenphosphate [cytoplasm]. gbbtn[c] ABC transport, periplasmatic, no gene assigned.
- glycocholate [extracellular] ⇌ glycocholate [periplasm]. Glycocholate diffusion extracellular to periplasm, no gene assigned.
- glucuronide-conjugate of 3-methoxy-acetaminophen [extracellular] ⇌ glucuronide-conjugate of 3-methoxy-acetaminophen [periplasm]. glucuronide-conjugate of 3-methoxy-acetaminophen diffusion extracellular to periplasm, no gene assigned.
- D-gluconate [extracellular] ⇌ D-gluconate [periplasm]. D-gluconate diffusion extracellular to periplasm, no gene assigned.
- D-gluconate [periplasm] + proton [periplasm] ⇌ D-gluconate [cytoplasm] + proton [cytoplasm]. D-gluconate transport via proton symport, reversible, periplasmatic, no gene assigned.
- D-glucuronate [extracellular] ⇌ D-glucuronate [periplasm]. D-glucuronate diffusion extracellular to periplasm, no gene assigned.
- D-glucuronate [periplasm] + proton [periplasm] ⇌ D-glucuronate [cytoplasm] + proton [cytoplasm]. glucuronate transport in via proton symport, periplasmatic, no gene assigned.
- D-glucose [extracellular] ⇌ D-glucose [periplasm]. D-glucose diffusion extracellular to periplasm, no gene assigned.
- ATP [cytoplasm] + D-glucose [periplasm] + Water [cytoplasm] → ADP [cytoplasm] + D-glucose [cytoplasm] + proton [cytoplasm] + hydrogenphosphate [cytoplasm]. D-glucose transport via ABC system, periplasmatic (EC 3.6.3.17), no gene assigned.
- Galantamine Glucuronide [extracellular] ⇌ Galantamine Glucuronide [periplasm]. Galantamine Glucuronide diffusion extracellular to periplasm, no gene assigned.
- Galantamine [extracellular] ⇌ Galantamine [periplasm]. Galantamine diffusion extracellular to periplasm, no gene assigned.
- L-glutamate [extracellular] ⇌ L-glutamate [periplasm]. L-glutamate diffusion extracellular to periplasm, no gene assigned.
- L-glutamate [periplasm] + proton [periplasm] ⇌ L-glutamate [cytoplasm] + proton [cytoplasm]. L-glutamate transport via proton symport, reversible, periplasmatic, no gene assigned.
- L-glutamate [periplasm] + Sodium [periplasm] → L-glutamate [cytoplasm] + Sodium [cytoplasm]. Major Facilitator (Mfs) Tcdb:2.A.18.6.3, periplasmatic, no gene assigned.
- glycine betaine [extracellular] ⇌ glycine betaine [periplasm]. glycine betaine diffusion extracellular to periplasm, no gene assigned.
- ATP [cytoplasm] + glycine betaine [periplasm] + Water [cytoplasm] → ADP [cytoplasm] + glycine betaine [cytoplasm] + proton [cytoplasm] + hydrogenphosphate [cytoplasm]. Glycine betaine transport via ABC system, periplasmatic, no gene assigned.
- Glycerol [extracellular] ⇌ Glycerol [periplasm]. Glycerol diffusion extracellular to periplasm, no gene assigned.
- Glycerol [cytoplasm] ⇌ Glycerol [periplasm]. Glycerol Transport via Channel, periplasmatic, no gene assigned.
- Glycine [extracellular] ⇌ Glycine [periplasm]. Glycine diffusion extracellular to periplasm, no gene assigned.
- Glycine [periplasm] + Sodium [periplasm] ⇌ Glycine [cytoplasm] + Sodium [cytoplasm]. glycine reversible transport via sodium symport, periplasmatic, no gene assigned.
- Gemfibrozil 1-O-Beta-Glucuronide [extracellular] ⇌ Gemfibrozil 1-O-Beta-Glucuronide [periplasm]. Gemfibrozil 1-O-Beta-Glucuronide diffusion extracellular to periplasm, no gene assigned.
- M3 Glucuronide [extracellular] ⇌ M3 Glucuronide [periplasm]. M3 Glucuronide diffusion extracellular to periplasm, no gene assigned.
- Gemfibrozil M3 (Benzoic Acid Metabolite) [extracellular] ⇌ Gemfibrozil M3 (Benzoic Acid Metabolite) [periplasm]. Gemfibrozil M3 (Benzoic Acid Metabolite) diffusion extracellular to periplasm, no gene assigned.
- M2 Glucuronide [extracellular] ⇌ M2 Glucuronide [periplasm]. M2 Glucuronide diffusion extracellular to periplasm, no gene assigned.
- Gemfibrozil M2 (Benzyl Alcohol Metabolite) [extracellular] ⇌ Gemfibrozil M2 (Benzyl Alcohol Metabolite) [periplasm]. Gemfibrozil M2 (Benzyl Alcohol Metabolite) diffusion extracellular to periplasm, no gene assigned.
- M1 Glucuronide [extracellular] ⇌ M1 Glucuronide [periplasm]. M1 Glucuronide diffusion extracellular to periplasm, no gene assigned.
- Gemfibrozil M1 (4-Ring Hydroxylated Metabolite) [extracellular] ⇌ Gemfibrozil M1 (4-Ring Hydroxylated Metabolite) [periplasm]. Gemfibrozil M1 (4-Ring Hydroxylated Metabolite) diffusion extracellular to periplasm, no gene assigned.
- Gemfibrozil [extracellular] ⇌ Gemfibrozil [periplasm]. Gemfibrozil diffusion extracellular to periplasm, no gene assigned.
- glucuronide-thiomethyl-acetaminophen conjugate [extracellular] ⇌ glucuronide-thiomethyl-acetaminophen conjugate [periplasm]. glucuronide-thiomethyl-acetaminophen conjugate diffusion extracellular to periplasm, no gene assigned.
- Oxidized glutathione [extracellular] ⇌ Oxidized glutathione [periplasm]. Oxidized glutathione diffusion extracellular to periplasm, no gene assigned.
- Oxidized glutathione [periplasm] → Oxidized glutathione [cytoplasm]. oxidized glutathione irreversible uniport, periplasmatic, no gene assigned.
- Water [extracellular] ⇌ Water [periplasm]. Water diffusion extracellular to periplasm, no gene assigned.
- Water [periplasm] ⇌ Water [cytoplasm]. H2O Transport via Diffusion, periplasmatic, no gene assigned.
- Hydrogen sulfide [extracellular] ⇌ Hydrogen sulfide [periplasm]. Hydrogen sulfide diffusion extracellular to periplasm, no gene assigned.
- Hydrogen sulfide [periplasm] ⇌ Hydrogen sulfide [cytoplasm]. h2s transport (diffusion), periplasmatic, no gene assigned.
- ATP [cytoplasm] + Water [cytoplasm] + Hg2+ [cytoplasm] → ADP [cytoplasm] + proton [cytoplasm] + Hg2+ [periplasm] + hydrogenphosphate [cytoplasm]. Mercury (Hg+2) ABC transporter, periplasmatic, no gene assigned.
- Hg2+ [extracellular] ⇌ Hg2+ [periplasm]. Hg2+ diffusion extracellular to periplasm, no gene assigned.
- Hesperetin 3,7-Diglucuronide [extracellular] ⇌ Hesperetin 3,7-Diglucuronide [periplasm]. Hesperetin 3,7-Diglucuronide diffusion extracellular to periplasm, no gene assigned.
- Hesperetin 3-O-Glucuronide 7-Sulfate [extracellular] ⇌ Hesperetin 3-O-Glucuronide 7-Sulfate [periplasm]. Hesperetin 3-O-Glucuronide 7-Sulfate diffusion extracellular to periplasm, no gene assigned.
- Hesperetin 3-O-Glucuronide (Aglycone Of Hesperidin) [extracellular] ⇌ Hesperetin 3-O-Glucuronide (Aglycone Of Hesperidin) [periplasm]. Hesperetin 3-O-Glucuronide (Aglycone Of Hesperidin) diffusion extracellular to periplasm, no gene assigned.
- Hesperetin 3-O-Sulfate [extracellular] ⇌ Hesperetin 3-O-Sulfate [periplasm]. Hesperetin 3-O-Sulfate diffusion extracellular to periplasm, no gene assigned.
- Hesperetin 7-O-Glucuronide 3-Sulfate [extracellular] ⇌ Hesperetin 7-O-Glucuronide 3-Sulfate [periplasm]. Hesperetin 7-O-Glucuronide 3-Sulfate diffusion extracellular to periplasm, no gene assigned.
- Hesperetin 7-O-Glucuronide (Aglycone Of Hesperidin) [extracellular] ⇌ Hesperetin 7-O-Glucuronide (Aglycone Of Hesperidin) [periplasm]. Hesperetin 7-O-Glucuronide (Aglycone Of Hesperidin) diffusion extracellular to periplasm, no gene assigned.
- Hesperetin 7-O-Sulfate [extracellular] ⇌ Hesperetin 7-O-Sulfate [periplasm]. Hesperetin 7-O-Sulfate diffusion extracellular to periplasm, no gene assigned.
- Hesperetin [extracellular] ⇌ Hesperetin [periplasm]. Hesperetin diffusion extracellular to periplasm, no gene assigned.
- proton [extracellular] ⇌ proton [periplasm]. proton diffusion extracellular to periplasm, no gene assigned.
- ibuprofen acyl glucuronide [extracellular] ⇌ ibuprofen acyl glucuronide [periplasm]. ibuprofen acyl glucuronide diffusion extracellular to periplasm, no gene assigned.
- ibuprofen-S [extracellular] ⇌ ibuprofen-S [periplasm]. ibuprofen-S diffusion extracellular to periplasm, no gene assigned.
- Indomethacin Glucuronide [extracellular] ⇌ Indomethacin Glucuronide [periplasm]. Indomethacin Glucuronide diffusion extracellular to periplasm, no gene assigned.
- Indomethacin [extracellular] ⇌ Indomethacin [periplasm]. Indomethacin diffusion extracellular to periplasm, no gene assigned.
- Inosine [extracellular] ⇌ Inosine [periplasm]. Inosine diffusion extracellular to periplasm, no gene assigned.
- proton [periplasm] + Inosine [periplasm] ⇌ proton [cytoplasm] + Inosine [cytoplasm]. Inosine Transport in via Proton Symport, Reversible, periplasmatic, no gene assigned.
- Indanyl Glucuronide M1 [extracellular] ⇌ Indanyl Glucuronide M1 [periplasm]. Indanyl Glucuronide M1 diffusion extracellular to periplasm, no gene assigned.
- Indinavir [extracellular] ⇌ Indinavir [periplasm]. Indinavir diffusion extracellular to periplasm, no gene assigned.
- Isobutyrate, 2-Methylpropanoate [extracellular] ⇌ Isobutyrate, 2-Methylpropanoate [periplasm]. Isobutyrate, 2-Methylpropanoate diffusion extracellular to periplasm, no gene assigned.
- proton [periplasm] + Isobutyrate, 2-Methylpropanoate [periplasm] ⇌ proton [cytoplasm] + Isobutyrate, 2-Methylpropanoate [cytoplasm]. Isobutyrate transport via proton symport, periplasmatic, no gene assigned.
- Isocaproate [extracellular] ⇌ Isocaproate [periplasm]. Isocaproate diffusion extracellular to periplasm, no gene assigned.
- proton [periplasm] + Isocaproate [periplasm] ⇌ proton [cytoplasm] + Isocaproate [cytoplasm]. Isocaproate transport via proton symport, periplasmatic, no gene assigned.
- Isosorbide 5-Mononitrate 2-Beta-D-Glucuronide [extracellular] ⇌ Isosorbide 5-Mononitrate 2-Beta-D-Glucuronide [periplasm]. Isosorbide 5-Mononitrate 2-Beta-D-Glucuronide diffusion extracellular to periplasm, no gene assigned.
- Isosorbide 5-Mononitrate [extracellular] ⇌ Isosorbide 5-Mononitrate [periplasm]. Isosorbide 5-Mononitrate  diffusion extracellular to periplasm, no gene assigned.
- Isovalerate, 3-Methylbutanoate [extracellular] ⇌ Isovalerate, 3-Methylbutanoate [periplasm]. Isovalerate, 3-Methylbutanoate diffusion extracellular to periplasm, no gene assigned.
- proton [periplasm] + Isovalerate, 3-Methylbutanoate [periplasm] ⇌ proton [cytoplasm] + Isovalerate, 3-Methylbutanoate [cytoplasm]. Isovalerate transport via proton symport, periplasmatic, no gene assigned.
- Kestopentaose (4 fru, 1 glc inulin-type fructo-oligosaccharide) [extracellular] ⇌ Kestopentaose (4 fru, 1 glc inulin-type fructo-oligosaccharide) [periplasm]. Kestopentaose (4 fru, 1 glc inulin-type fructo-oligosaccharide) diffusion extracellular to periplasm, no gene assigned.
- Kestotetraose (3 fru, 1 glc inulin-type fructo-oligosaccharide) [extracellular] ⇌ Kestotetraose (3 fru, 1 glc inulin-type fructo-oligosaccharide) [periplasm]. Kestotetraose (3 fru, 1 glc inulin-type fructo-oligosaccharide) diffusion extracellular to periplasm, no gene assigned.
- Kestose (2 fru, 1 glc inulin-type fructo-oligosaccharide) [extracellular] ⇌ Kestose (2 fru, 1 glc inulin-type fructo-oligosaccharide) [periplasm]. Kestose (2 fru, 1 glc inulin-type fructo-oligosaccharide) diffusion extracellular to periplasm, no gene assigned.
- Ketoprofen Glucuronide [extracellular] ⇌ Ketoprofen Glucuronide [periplasm]. Ketoprofen Glucuronide diffusion extracellular to periplasm, no gene assigned.
- Ketoprofen (2-(3-Benzoylphenyl)Propionic Acid) [extracellular] ⇌ Ketoprofen (2-(3-Benzoylphenyl)Propionic Acid) [periplasm]. Ketoprofen (2-(3-Benzoylphenyl)Propionic Acid) diffusion extracellular to periplasm, no gene assigned.
- potassium [extracellular] ⇌ potassium [periplasm]. potassium diffusion extracellular to periplasm, no gene assigned.
- potassium [periplasm] ⇌ potassium [cytoplasm]. potassium transport via uniport reversible (facilitated diffusion), periplasmatic, no gene assigned.
- proton [periplasm] + potassium [cytoplasm] → proton [cytoplasm] + potassium [periplasm]. potassium proton antiporter irreversible, periplasmatic, no gene assigned.
- Lactulose [extracellular] ⇌ Lactulose [periplasm]. Lactulose diffusion extracellular to periplasm, no gene assigned.
- proton [periplasm] + Lactulose [periplasm] ⇌ proton [cytoplasm] + Lactulose [cytoplasm]. Lactulose transport via proton symport, periplasmatic, no gene assigned.
- D-lactate [extracellular] ⇌ D-lactate [periplasm]. D-lactate diffusion extracellular to periplasm, no gene assigned.
- proton [periplasm] + D-lactate [periplasm] ⇌ proton [cytoplasm] + D-lactate [cytoplasm]. D-Lactate Transport via Proton Symport, periplasmatic, no gene assigned.
- Lactose [extracellular] ⇌ Lactose [periplasm]. Lactose diffusion extracellular to periplasm, no gene assigned.
- ATP [cytoplasm] + Water [cytoplasm] + Lactose [periplasm] → ADP [cytoplasm] + proton [cytoplasm] + Lactose [cytoplasm] + hydrogenphosphate [cytoplasm]. lactose transport via ABC system (import), periplasmatic, no gene assigned.
- L-leucine [extracellular] ⇌ L-leucine [periplasm]. L-leucine diffusion extracellular to periplasm, no gene assigned.
- proton [periplasm] + L-leucine [periplasm] ⇌ proton [cytoplasm] + L-leucine [cytoplasm]. L-leucine reversible transport via proton symport, periplasmatic, no gene assigned.
- Laminaribiose [extracellular] ⇌ Laminaribiose [periplasm]. Laminaribiose diffusion extracellular to periplasm, no gene assigned.
- laminarin (n=30 repeat units, beta -1,3 glc) [extracellular] ⇌ laminarin (n=30 repeat units, beta -1,3 glc) [periplasm]. laminarin (n=30 repeat units, beta -1,3 glc) diffusion extracellular to periplasm, no gene assigned.
- Losartan-E3174/ losartan-M6 [extracellular] ⇌ Losartan-E3174/ losartan-M6 [periplasm]. Losartan-E3174/ losartan-M6 diffusion extracellular to periplasm, no gene assigned.
- Losartan-N1-glucuronide [extracellular] ⇌ Losartan-N1-glucuronide [periplasm]. Losartan-N1-glucuronide diffusion extracellular to periplasm, no gene assigned.
- Losartan-M4 (glucuronide derivative) [extracellular] ⇌ Losartan-M4 (glucuronide derivative) [periplasm]. Losartan-M4 (glucuronide derivative) diffusion extracellular to periplasm, no gene assigned.
- Losartan-N2-glucuronide / Losartan-M7 [extracellular] ⇌ Losartan-N2-glucuronide / Losartan-M7 [periplasm]. Losartan-N2-glucuronide / Losartan-M7 diffusion extracellular to periplasm, no gene assigned.
- Losartan [extracellular] ⇌ Losartan [periplasm]. Losartan diffusion extracellular to periplasm, no gene assigned.
- L-lysine [extracellular] ⇌ L-lysine [periplasm]. L-lysine diffusion extracellular to periplasm, no gene assigned.
- proton [periplasm] + L-lysine [cytoplasm] ⇌ proton [cytoplasm] + L-lysine [periplasm]. L-lysine transport out via proton antiport reversible, periplasmatic, no gene assigned.
- Glycodeoxycholic Acid [extracellular] ⇌ Glycodeoxycholic Acid [periplasm]. Glycodeoxycholic Acid diffusion extracellular to periplasm, no gene assigned.
- Maltose [extracellular] ⇌ Maltose [periplasm]. Maltose diffusion extracellular to periplasm, no gene assigned.
- ATP [cytoplasm] + Water [cytoplasm] + Maltose [periplasm] → ADP [cytoplasm] + proton [cytoplasm] + Maltose [cytoplasm] + hydrogenphosphate [cytoplasm]. maltose transport via ABC system, periplasmatic (EC 3.6.3.19), no gene assigned.
- mannotriose (beta-1,4) [extracellular] ⇌ mannotriose (beta-1,4) [periplasm]. mannotriose (beta-1,4) diffusion extracellular to periplasm, no gene assigned.
- ATP [cytoplasm] + Water [cytoplasm] + mannotriose (beta-1,4) [periplasm] → ADP [cytoplasm] + proton [cytoplasm] + mannotriose (beta-1,4) [cytoplasm] + hydrogenphosphate [cytoplasm]. mannotriose transport via ABC transporter, periplasmatic, no gene assigned.
- D-Mannose [extracellular] ⇌ D-Mannose [periplasm]. D-Mannose diffusion extracellular to periplasm, no gene assigned.
- ATP [cytoplasm] + Water [cytoplasm] + D-Mannose [periplasm] → ADP [cytoplasm] + proton [cytoplasm] + D-Mannose [cytoplasm] + hydrogenphosphate [cytoplasm]. mannose transport via ABC transporter, periplasmatic, no gene assigned.
- Midazolam-Glucuronide [extracellular] ⇌ Midazolam-Glucuronide [periplasm]. Midazolam-Glucuronide diffusion extracellular to periplasm, no gene assigned.
- Midazolam Glucuronide [extracellular] ⇌ Midazolam Glucuronide [periplasm]. Midazolam Glucuronide diffusion extracellular to periplasm, no gene assigned.
- Midazolam [extracellular] ⇌ Midazolam [periplasm]. Midazolam diffusion extracellular to periplasm, no gene assigned.
- Melibiose [extracellular] ⇌ Melibiose [periplasm]. Melibiose diffusion extracellular to periplasm, no gene assigned.
- ATP [cytoplasm] + Water [cytoplasm] + Melibiose [periplasm] → ADP [cytoplasm] + proton [cytoplasm] + Melibiose [cytoplasm] + hydrogenphosphate [cytoplasm]. melibiose transport via ABC system (import), periplasmatic, no gene assigned.
- methanol [extracellular] ⇌ methanol [periplasm]. methanol diffusion extracellular to periplasm, no gene assigned.
- methanol [periplasm] ⇌ methanol [cytoplasm]. Methanol Diffusion, periplasmatic, no gene assigned.
- L-methionine-R-sulfoxide [extracellular] ⇌ L-methionine-R-sulfoxide [periplasm]. L-methionine-R-sulfoxide diffusion extracellular to periplasm, no gene assigned.
- ATP [cytoplasm] + Water [cytoplasm] + L-methionine-R-sulfoxide [periplasm] → ADP [cytoplasm] + proton [cytoplasm] + L-methionine-R-sulfoxide [cytoplasm] + hydrogenphosphate [cytoplasm]. L-methionine R-oxide transport via ABC system, periplasmatic, no gene assigned.
- L-Methionine Sulfoxide [extracellular] ⇌ L-Methionine Sulfoxide [periplasm]. L-Methionine Sulfoxide diffusion extracellular to periplasm, no gene assigned.
- ATP [cytoplasm] + Water [cytoplasm] + L-Methionine Sulfoxide [periplasm] → ADP [cytoplasm] + proton [cytoplasm] + L-Methionine Sulfoxide [cytoplasm] + hydrogenphosphate [cytoplasm]. L-methionine S-oxide transport via ABC system, periplasmatic, no gene assigned.
- D-Methionine [extracellular] ⇌ D-Methionine [periplasm]. D-Methionine diffusion extracellular to periplasm, no gene assigned.
- ATP [cytoplasm] + Water [cytoplasm] + D-Methionine [periplasm] → ADP [cytoplasm] + proton [cytoplasm] + D-Methionine [cytoplasm] + hydrogenphosphate [cytoplasm]. D-methionine transport via ABC system, periplasmatic, no gene assigned.
- L-methionine [extracellular] ⇌ L-methionine [periplasm]. L-methionine diffusion extracellular to periplasm, no gene assigned.
- ATP [cytoplasm] + Water [cytoplasm] + L-methionine [periplasm] → ADP [cytoplasm] + proton [cytoplasm] + L-methionine [cytoplasm] + hydrogenphosphate [cytoplasm]. L-methionine transport via ABC system, periplasmatic, no gene assigned.
- proton [periplasm] + L-methionine [periplasm] ⇌ proton [cytoplasm] + L-methionine [cytoplasm]. L-methionine reversible transport via proton symport, periplasmatic, no gene assigned.
- magnesium [extracellular] ⇌ magnesium [periplasm]. magnesium diffusion extracellular to periplasm, no gene assigned.
- ATP [cytoplasm] + Water [cytoplasm] + magnesium [periplasm] → ADP [cytoplasm] + proton [cytoplasm] + magnesium [cytoplasm] + hydrogenphosphate [cytoplasm]. magnesium transport via ABC system, periplasmatic, no gene assigned.
- magnesium [cytoplasm] ⇌ magnesium [periplasm]. magnesium transport in/out via permease (no H+), periplasmatic, no gene assigned.
- Misonidazole Glucuronide [extracellular] ⇌ Misonidazole Glucuronide [periplasm]. Misonidazole Glucuronide diffusion extracellular to periplasm, no gene assigned.
- Misonidazole [extracellular] ⇌ Misonidazole [periplasm]. Misonidazole diffusion extracellular to periplasm, no gene assigned.
- Menaquinone 8 [cytoplasm] ⇌ Menaquinone 8 [periplasm]. Menaquinone Secretion/ Uptake (Menaquinone 8), periplasmatic, no gene assigned.
- Menaquinone 8 [extracellular] ⇌ Menaquinone 8 [periplasm]. Menaquinone 8 diffusion extracellular to periplasm, no gene assigned.
- Mn2+ [extracellular] ⇌ Mn2+ [periplasm]. Mn2+ diffusion extracellular to periplasm, no gene assigned.
- proton [periplasm] + Mn2+ [periplasm] → proton [cytoplasm] + Mn2+ [cytoplasm]. manganese transport in via proton symport, periplasmatic, no gene assigned.
- Morphine 3-Glucuronide [extracellular] ⇌ Morphine 3-Glucuronide [periplasm]. Morphine 3-Glucuronide diffusion extracellular to periplasm, no gene assigned.
- Morphine 6-Glucuronide [extracellular] ⇌ Morphine 6-Glucuronide [periplasm]. Morphine 6-Glucuronide diffusion extracellular to periplasm, no gene assigned.